One subsystem of SRR9274719.asm1 (Gibbons-Lab/2021_microbiome_course_data), a genome-scale metabolic model of an organism or community that the file does not name: 10 reactions and 13 genes.
The model file names no subsystems; reactions are grouped by the subsystem or pathway that their identifiers have in BiGG, VMH, KEGG or MetaCyc, so a group may be only a fragment of its pathway.

1. Acetate kinase, EC 2.7.2.1, 2.7.2.15
   Acetate + ATP ⇌ Acetyl phosphate + ADP  (cytosol)
   Genes: k141_38_140 or k141_62_78

2. Phosphotransacetylase, EC 2.3.1.8
   Acetyl-CoA + Phosphate ⇌ Acetyl phosphate + CoA  (cytosol)
   Genes: k141_62_77

3. Aldose reductase (acetol)
   Acetol cytosol + H+ + NADPH → (S)-Propane-1,2-diol + NADP+  (cytosol)
   Genes: k141_12_63 or k141_28_49 or k141_48_97

4. Lactate racemase, EC 5.1.2.1
   L-Lactate ⇌ D-Lactate  (cytosol)
   Genes: k141_28_96

5. D-lactate dehydrogenase, EC 1.1.1.28
   D-Lactate + NAD+ ⇌ H+ + NADH + Pyruvate  (cytosol)
   Genes: k141_12_52

6. Pyruvate formate lyase, EC 2.3.1.54
   CoA + Pyruvate → Acetyl-CoA + Formate  (cytosol)
   Genes: k141_28_225 or k141_28_226 or k141_56_23 or (k141_28_225 and k141_28_226)

7. Acetaldehyde dehydrogenase (acetylating), EC 1.2.1.10
   Acetaldehyde + CoA + NAD+ ⇌ Acetyl-CoA + H+ + NADH  (cytosol)
   Genes: k141_12_63

8. Sodium transport out via ABC system, EC 3.6.3.15, 3.6.3.7
   ATP [cytosol] + H2O [cytosol] + Sodium [cytosol] → ADP [cytosol] + H+ [cytosol] + Sodium [extracellular space] + Phosphate [cytosol]
   Genes: k141_28_172

9. Alcohol dehydrogenase  reverse rxn  acetaldehyde   ethanol, EC 1.1.1.1, 1.1.1.71
   Acetaldehyde + H+ + NADH ⇌ Ethanol + NAD+  (cytosol)
   Genes: k141_38_7

10. Alcohol dehydrogenase (ethanol), EC 1.1.1.1, 1.1.1.71
   Ethanol + NAD+ ⇌ Acetaldehyde + H+ + NADH  (cytosol)
   Genes: k141_12_63 or k141_38_7

Subsystem: Pyruvate metabolism